One subsystem of 90241.3 (emmamglass/ProbioticsAndWomensHealth), a genome-scale metabolic model of Lwoffella lincolnii: 13 reactions and 11 genes.
The model file names no subsystems; reactions are grouped by the subsystem or pathway that their identifiers have in BiGG, VMH, KEGG or MetaCyc, so a group may be only a fragment of its pathway.
Gene identifiers with a prefix, such as prw:PsycPRwf_1722, appear to be sequence matches in KEGG and can belong to other species.

1. RXN-6321, EC 2.1.2.10
   5-Formyltetrahydrofolate + H+ -> 5-10-Methenyltetrahydrofolate + H2O  (cytosol)
   Genes: prw:PsycPRwf_1722 or sali:L593_13255

2. N2-Formyl-N1-(5-phospho-D-ribosyl)glycinamide formyltransferase, EC 2.1.2.2
   2 H+ + Tetrahydrofolate + N-Formyl-GAR <-> H2O + 5-10-Methenyltetrahydrofolate + GAR  (cytosol)
   Genes: pur:AOC03_09725

3. Methenyltetrahydrofolate Cyclohydrolase, EC 3.5.4.9
   H+ + 10-Formyltetrahydrofolate <-> H2O + 5-10-Methenyltetrahydrofolate  (cytosol)
   Genes: mboi:DQF64_06890

4. Methylenetetrahydrofolate Dehydrogenase (Nadp+), EC 1.5.1.5
   NADPH + 5-10-Methenyltetrahydrofolate <-> NADP + 5-10-Methylenetetrahydrofolate  (cytosol)
   Genes: mboi:DQF64_06890

5. 5-Formyltetrahydrofolate Cyclo-Ligase, EC 6.3.3.2
   ATP + 5-Formyltetrahydrofolate -> ADP + Phosphate + 5-10-Methenyltetrahydrofolate  (cytosol)
   Genes: psya:AOT82_1167

6. 10-Formyltetrahydrofolate:L-methionyl-tRNA N-formyltransferase, EC 2.1.2.9
   L-Methionyl-tRNA + 10-Formyltetrahydrofolate <-> N-Formylmethionyl-tRNA + H+ + Tetrahydrofolate  (cytosol)
   Genes: thef:E1B22_08265 or mos:AXE82_07290

7. Formate--Tetrahydrofolate Ligase, EC 6.3.4.3
   ATP + Formate + Tetrahydrofolate <-> ADP + Phosphate + 10-Formyltetrahydrofolate  (cytosol)
   Genes: asac:ATHSA_0965 or pspg:AK823_13450

8. 5,6,7,8-Tetrahydrofolate:Nadp+ Oxidoreductase, EC 1.5.1.3
   Folate + 2 NADPH + 2 H+ <-> 2 NADP + Tetrahydrofolate  (cytosol)
   Genes: prw:PsycPRwf_2332 or this:HZT40_08735

9. 5,6,7,8-tetrahydrofolate:NADP+ oxidoreductase, EC 1.5.1.3
   NADP + Tetrahydrofolate <-> NADPH + H+ + Dihydrofolate  (cytosol)
   Genes: prw:PsycPRwf_2332 or this:HZT40_08735

10. Dihydrofolate:NAD+ oxidoreductase, EC 1.5.1.3
   NAD + Dihydrofolate <-> NADH + H+ + Folate  (cytosol)
   Genes: prw:PsycPRwf_2332 or this:HZT40_08735

11. 5,6,7,8-Tetrahydrofolate:NAD+ oxidoreductase, EC 1.5.1.3
   2 NAD + Tetrahydrofolate <-> 2 NADH + 2 H+ + Folate  (cytosol)
   Genes: prw:PsycPRwf_2332 or this:HZT40_08735

12. Dihydrofolate:NADP+ oxidoreductase, EC 1.5.1.3
   NADP + Dihydrofolate <-> NADPH + H+ + Folate  (cytosol)
   Genes: prw:PsycPRwf_2332 or this:HZT40_08735

13. 5,6,7,8-Tetrahydrofolate:NAD+ oxidoreductase, EC 1.5.1.3
   NADH + H+ + Dihydrofolate <-> NAD + Tetrahydrofolate  (cytosol)
   Genes: prw:PsycPRwf_2332 or this:HZT40_08735

Subsystem: One carbon pool by folate